bin39.mdl (vicru93/Community-scale-metabolic-modelling-in-AD): Valine, leucine and isoleucine degradation
Organism: an organism or community that the file does not name
11 reactions and 10 genes.
The model file names no subsystems; reactions are grouped by the subsystem or pathway that their identifiers have in BiGG, VMH, KEGG or MetaCyc, so a group may be only a fragment of its pathway.

1. (2S,3S)-3-hydroxy-2-methylbutanoyl-CoA:NAD+ oxidoreductase (rxn02933_c0), EC 1.1.1.35, 1.1.1.178
   NAD + 2-methyl-3-hydroxy-butyryl-CoA <=> NADH + H+ + 2-Methylacetoacetyl-CoA  (cytosol)
   Genes: bin39.fa_assembly.RAST.CDS.1534

2. acetyl-CoA:propanoyl-CoA 2-C-acetyltransferase (rxn00676_c0), EC 2.3.1.9, 2.3.1.16
   Acetyl-CoA + Propionyl-CoA <=> CoA + 2-Methylacetoacetyl-CoA  (cytosol)
   Genes: bin39.fa_assembly.RAST.CDS.2324

3. L-Isoleucine:2-oxoglutarate aminotransferase (rxn01575_c0), EC 2.6.1.42
   2-Oxoglutarate + L-Isoleucine <=> L-Glutamate + 3MOP  (cytosol)
   Genes: bin39.fa_assembly.RAST.CDS.1329_mRNA and bin39.fa_assembly.RAST.CDS.1329

4. L-Valine:2-oxoglutarate aminotransferase (rxn00903_c0), EC 2.6.1.6, 2.6.1.42
   2-Oxoglutarate + L-Valine <=> L-Glutamate + 3-Methyl-2-oxobutanoate  (cytosol)
   Genes: bin39.fa_assembly.RAST.CDS.1329_mRNA and bin39.fa_assembly.RAST.CDS.1329

5. L-Leucine:2-oxoglutarate aminotransferase (rxn00806_c0), EC 2.6.1.67, 2.6.1.6, 2.6.1.42
   2-Oxoglutarate + L-Leucine <=> L-Glutamate + 4MOP  (cytosol)
   Genes: bin39.fa_assembly.RAST.CDS.1329_mRNA and bin39.fa_assembly.RAST.CDS.1329

6. rxn07432 (rxn07432_c0), EC 1.2.4.4
   TPP + H+ + 4MOP => CO2 + 3-Methyl-1-hydroxybutyl-TPP  (cytosol)
   Genes: bin39.fa_assembly.RAST.CDS.273 and bin39.fa_assembly.RAST.CDS.1034_mRNA and bin39.fa_assembly.RAST.CDS.273_mRNA and bin39.fa_assembly.RAST.CDS.1033_mRNA and bin39.fa_assembly.RAST.CDS.1034 and bin39.fa_assembly.RAST.CDS.1033

7. rxn07433 (rxn07433_c0), EC 1.2.4.4
   Lipoamide + 3-Methyl-1-hydroxybutyl-TPP <=> TPP + S-(3-Methylbutanoyl)-dihydrolipoamide-E  (cytosol)
   Genes: bin39.fa_assembly.RAST.CDS.273 and bin39.fa_assembly.RAST.CDS.1034_mRNA and bin39.fa_assembly.RAST.CDS.273_mRNA and bin39.fa_assembly.RAST.CDS.1033_mRNA and bin39.fa_assembly.RAST.CDS.1034 and bin39.fa_assembly.RAST.CDS.1033

8. rxn07431 (rxn07431_c0), EC 1.2.4.4
   Lipoamide + 2-Methyl-1-hydroxypropyl-TPP <=> TPP + S-(2-Methylpropionyl)-dihydrolipoamide  (cytosol)
   Genes: bin39.fa_assembly.RAST.CDS.273 and bin39.fa_assembly.RAST.CDS.1034_mRNA and bin39.fa_assembly.RAST.CDS.273_mRNA and bin39.fa_assembly.RAST.CDS.1033_mRNA and bin39.fa_assembly.RAST.CDS.1034 and bin39.fa_assembly.RAST.CDS.1033

9. rxn07434 (rxn07434_c0), EC 1.2.4.4
   TPP + H+ + 3MOP => CO2 + 2-Methyl-1-hydroxybutyl-TPP  (cytosol)
   Genes: bin39.fa_assembly.RAST.CDS.273 and bin39.fa_assembly.RAST.CDS.1034_mRNA and bin39.fa_assembly.RAST.CDS.273_mRNA and bin39.fa_assembly.RAST.CDS.1033_mRNA and bin39.fa_assembly.RAST.CDS.1034 and bin39.fa_assembly.RAST.CDS.1033

10. rxn07435 (rxn07435_c0), EC 1.2.4.4
   Lipoamide + 2-Methyl-1-hydroxybutyl-TPP <=> TPP + S-(2-Methylbutanoyl)-dihydrolipoamide-E  (cytosol)
   Genes: bin39.fa_assembly.RAST.CDS.273 and bin39.fa_assembly.RAST.CDS.1034_mRNA and bin39.fa_assembly.RAST.CDS.273_mRNA and bin39.fa_assembly.RAST.CDS.1033_mRNA and bin39.fa_assembly.RAST.CDS.1034 and bin39.fa_assembly.RAST.CDS.1033

11. rxn07430 (rxn07430_c0), EC 1.2.4.4
   TPP + H+ + 3-Methyl-2-oxobutanoate => CO2 + 2-Methyl-1-hydroxypropyl-TPP  (cytosol)
   Genes: bin39.fa_assembly.RAST.CDS.273 and bin39.fa_assembly.RAST.CDS.1034_mRNA and bin39.fa_assembly.RAST.CDS.273_mRNA and bin39.fa_assembly.RAST.CDS.1033_mRNA and bin39.fa_assembly.RAST.CDS.1034 and bin39.fa_assembly.RAST.CDS.1033

Genes: bin39.fa_assembly.RAST.CDS.273, bin39.fa_assembly.RAST.CDS.1034_mRNA, bin39.fa_assembly.RAST.CDS.273_mRNA, bin39.fa_assembly.RAST.CDS.1033_mRNA, bin39.fa_assembly.RAST.CDS.1034, bin39.fa_assembly.RAST.CDS.1033, bin39.fa_assembly.RAST.CDS.1534, bin39.fa_assembly.RAST.CDS.1329_mRNA, bin39.fa_assembly.RAST.CDS.1329, bin39.fa_assembly.RAST.CDS.2324